Bacillus anthracis str. Ames SEED model (ModelSEED/ProjectNotebooks): Reactions with no subsystem (part 11 of 22)
Organism: Bacillus anthracis str. Ames
712 reactions and 584 genes.

(continued) and peg.3617 and peg.3628 and peg.3636 and peg.3648 and peg.3652 and peg.3666 and peg.3674 and peg.3702 and peg.3730 and peg.4143 and peg.4185 and peg.4198 and peg.4263 and peg.4316 and peg.4318 and peg.4331 and peg.4433 and peg.4434 and peg.4435 and peg.4448 and peg.4449 and peg.4451 and peg.4534 and peg.4613 and peg.4918 and peg.5159 and peg.5191 and peg.5292 and peg.5295 and peg.5297 and peg.5311 and peg.59 and peg.73 and peg.83 and peg.85 and peg.94 and peg.95 and peg.96) or (peg.101 and peg.102 and peg.105 and peg.106 and peg.107 and peg.108 and peg.109 and peg.1093 and peg.11 and peg.110 and peg.111 and peg.112 and peg.113 and peg.114 and peg.115 and peg.116 and peg.117 and peg.118 and peg.119 and peg.120 and peg.121 and peg.122 and peg.123 and peg.124 and peg.125 and peg.130 and peg.131 and peg.132 and peg.134 and peg.138 and peg.139 and peg.295 and peg.296 and peg.297 and peg.3090 and peg.33 and peg.3617 and peg.3628 and peg.3636 and peg.3648 and peg.3652 and peg.3666 and peg.3674 and peg.3702 and peg.3730 and peg.4185 and peg.4198 and peg.4220 and peg.4263 and peg.4316 and peg.4318 and peg.4331 and peg.4433 and peg.4434 and peg.4435 and peg.4448 and peg.4449 and peg.4451 and peg.4534 and peg.4537 and peg.4613 and peg.5159 and peg.5191 and peg.5292 and peg.5295 and peg.5297 and peg.5311 and peg.59 and peg.73 and peg.83 and peg.85 and peg.94 and peg.95 and peg.96) or (peg.101 and peg.102 and peg.105 and peg.106 and peg.107 and peg.108 and peg.109 and peg.1093 and peg.11 and peg.110 and peg.111 and peg.112 and peg.113 and peg.114 and peg.115 and peg.116 and peg.117 and peg.118 and peg.119 and peg.120 and peg.121 and peg.122 and peg.123 and peg.124 and peg.125 and peg.130 and peg.131 and peg.132 and peg.134 and peg.138 and peg.139 and peg.295 and peg.296 and peg.297 and peg.3090 and peg.33 and peg.3617 and peg.3628 and peg.3636 and peg.3648 and peg.3652 and peg.3666 and peg.3674 and peg.3702 and peg.3730 and peg.4185 and peg.4198 and peg.4220 and peg.4263 and peg.4316 and peg.4318 and peg.4331 and peg.4433 and peg.4434 and peg.4435 and peg.4448 and peg.4449 and peg.4451 and peg.4534 and peg.4613 and peg.4918 and peg.5159 and peg.5191 and peg.5292 and peg.5295 and peg.5297 and peg.5311 and peg.59 and peg.73 and peg.83 and peg.85 and peg.94 and peg.95 and peg.96) or (peg.101 and peg.102 and peg.105 and peg.106 and peg.107 and peg.108 and peg.109 and peg.1093 and peg.11 and peg.110 and peg.111 and peg.112 and peg.113 and peg.114 and peg.115 and peg.116 and peg.117 and peg.118 and peg.119 and peg.120 and peg.121 and peg.122 and peg.123 and peg.124 and peg.125 and peg.130 and peg.131 and peg.132 and peg.134 and peg.138 and peg.139 and peg.295 and peg.296 and peg.297 and peg.3090 and peg.33 and peg.3617 and peg.3628 and peg.3636 and peg.3648 and peg.3652 and peg.3666 and peg.3674 and peg.3702 and peg.3730 and peg.4185 and peg.4198 and peg.4263 and peg.4316 and peg.4318 and peg.4331 and peg.4433 and peg.4434 and peg.4435 and peg.4448 and peg.4449 and peg.4451 and peg.4534 and peg.4537 and peg.4613 and peg.5159 and peg.5191 and peg.5292 and peg.5295 and peg.5297 and peg.5311 and peg.59 and peg.73 and peg.83 and peg.85 and peg.90 and peg.94 and peg.95 and peg.96) or (peg.101 and peg.102 and peg.105 and peg.106 and peg.107 and peg.108 and peg.109 and peg.1093 and peg.11 and peg.110 and peg.111 and peg.112 and peg.113 and peg.114 and peg.115 and peg.116 and peg.117 and peg.118 and peg.119 and peg.120 and peg.121 and peg.122 and peg.123 and peg.124 and peg.125 and peg.130 and peg.131 and peg.132 and peg.134 and peg.138 and peg.139 and peg.295 and peg.296 and peg.297 and peg.3090 and peg.33 and peg.3617 and peg.3628 and peg.3636 and peg.3648 and peg.3652 and peg.3666 and peg.3674 and peg.3702 and peg.3730 and peg.4185 and peg.4198 and peg.4263 and peg.4316 and peg.4318 and peg.4331 and peg.4433 and peg.4434 and peg.4435 and peg.4448 and peg.4449 and peg.4451 and peg.4534 and peg.4613 and peg.4918 and peg.5159 and peg.5191 and peg.5292 and peg.5295 and peg.5297 and peg.5311 and peg.59 and peg.73 and peg.83 and peg.85 and peg.90 and peg.94 and peg.95 and peg.96) or (peg.101 and peg.102 and peg.105 and peg.106 and peg.107 and peg.108 and peg.109 and peg.1093 and peg.11 and peg.110 and peg.111 and peg.112 and peg.113 and peg.114 and peg.115 and peg.116 and peg.117 and peg.118 and peg.119 and peg.120 and peg.121 and peg.122 and peg.123 and peg.124 and peg.125 and peg.130 and peg.131 and peg.132 and peg.134 and peg.138 and peg.139 and peg.295 and peg.296 and peg.297 and peg.3090 and peg.33 and peg.3617 and peg.3636 and peg.3648 and peg.3652 and peg.3666 and peg.3674 and peg.368 and peg.3702 and peg.3730 and peg.4143 and peg.4185 and peg.4198 and peg.4263 and peg.4316 and peg.4318 and peg.4331 and peg.4433 and peg.4434 and peg.4435 and peg.4448 and peg.4449 and peg.4451 and peg.4534 and peg.4537 and peg.4613 and peg.5159 and peg.5191 and peg.5292 and peg.5295 and peg.5297 and peg.5311 and peg.59 and peg.73 and peg.83 and peg.85 and peg.94 and peg.95 and peg.96) or (peg.101 and peg.102 and peg.105 and peg.106 and peg.107 and peg.108 and peg.109 and peg.1093 and peg.11 and peg.110 and peg.111 and peg.112 and peg.113 and peg.114 and peg.115 and peg.116 and peg.117 and peg.118 and peg.119 and peg.120 and peg.121 and peg.122 and peg.123 and peg.124 and peg.125 and peg.130 and peg.131 and peg.132 and peg.134 and peg.138 and peg.139 and peg.295 and peg.296 and peg.297 and peg.3090 and peg.33 and peg.3617 and peg.3636 and peg.3648 and peg.3652 and peg.3666 and peg.3674 and peg.368 and peg.3702 and peg.3730 and peg.4143 and peg.4185 and peg.4198 and peg.4263 and peg.4316 and peg.4318 and peg.4331 and peg.4433 and peg.4434 and peg.4435 and peg.4448 and peg.4449 and peg.4451 and peg.4534 and peg.4613 and peg.4918 and peg.5159 and peg.5191 and peg.5292 and peg.5295 and peg.5297 and peg.5311 and peg.59 and peg.73 and peg.83 and peg.85 and peg.94 and peg.95 and peg.96) or (peg.101 and peg.102 and peg.105 and peg.106 and peg.107 and peg.108 and peg.109 and peg.1093 and peg.11 and peg.110 and peg.111 and peg.112 and peg.113 and peg.114 and peg.115 and peg.116 and peg.117 and peg.118 and peg.119 and peg.120 and peg.121 and peg.122 and peg.123 and peg.124 and peg.125 and peg.130 and peg.131 and peg.132 and peg.134 and peg.138 and peg.139 and peg.295 and peg.296 and peg.297 and peg.3090 and peg.33 and peg.3617 and peg.3636 and peg.3648 and peg.3652 and peg.3666 and peg.3674 and peg.368 and peg.3702 and peg.3730 and peg.4185 and peg.4198 and peg.4220 and peg.4263 and peg.4316 and peg.4318 and peg.4331 and peg.4433 and peg.4434 and peg.4435 and peg.4448 and peg.4449 and peg.4451 and peg.4534 and peg.4537 and peg.4613 and peg.5159 and peg.5191 and peg.5292 and peg.5295 and peg.5297 and peg.5311 and peg.59 and peg.73 and peg.83 and peg.85 and peg.94 and peg.95 and peg.96) or (peg.101 and peg.102 and peg.105 and peg.106 and peg.107 and peg.108 and peg.109 and peg.1093 and peg.11 and peg.110 and peg.111 and peg.112 and peg.113 and peg.114 and peg.115 and peg.116 and peg.117 and peg.118 and peg.119 and peg.120 and peg.121 and peg.122 and peg.123 and peg.124 and peg.125 and peg.130 and peg.131 and peg.132 and peg.134 and peg.138 and peg.139 and peg.295 and peg.296 and peg.297 and peg.3090 and peg.33 and peg.3617 and peg.3636 and peg.3648 and peg.3652 and peg.3666 and peg.3674 and peg.368 and peg.3702 and peg.3730 and peg.4185 and peg.4198 and peg.4220 and peg.4263 and peg.4316 and peg.4318 and peg.4331 and peg.4433 and peg.4434 and peg.4435 and peg.4448 and peg.4449 and peg.4451 and peg.4534 and peg.4613 and peg.4918 and peg.5159 and peg.5191 and peg.5292 and peg.5295 and peg.5297 and peg.5311 and peg.59 and peg.73 and peg.83 and peg.85 and peg.94 and peg.95 and peg.96) or (peg.101 and peg.102 and peg.105 and peg.106 and peg.107 and peg.108 and peg.109 and peg.1093 and peg.11 and peg.110 and peg.111 and peg.112 and peg.113 and peg.114 and peg.115 and peg.116 and peg.117 and peg.118 and peg.119 and peg.120 and peg.121 and peg.122 and peg.123 and peg.124 and peg.125 and peg.130 and peg.131 and peg.132 and peg.134 and peg.138 and peg.139 and peg.295 and peg.296 and peg.297 and peg.3090 and peg.33 and peg.3617 and peg.3636 and peg.3648 and peg.3652 and peg.3666 and peg.3674 and peg.368 and peg.3702 and peg.3730 and peg.4185 and peg.4198 and peg.4263 and peg.4316 and peg.4318 and peg.4331 and peg.4433 and peg.4434 and peg.4435 and peg.4448 and peg.4449 and peg.4451 and peg.4534 and peg.4537 and peg.4613 and peg.5159 and peg.5191 and peg.5292 and peg.5295 and peg.5297 and peg.5311 and peg.59 and peg.73 and peg.83 and peg.85 and peg.90 and peg.94 and peg.95 and peg.96) or (peg.101 and peg.102 and peg.105 and peg.106 and peg.107 and peg.108 and peg.109 and peg.1093 and peg.11 and peg.110 and peg.111 and peg.112 and peg.113 and peg.114 and peg.115 and peg.116 and peg.117 and peg.118 and peg.119 and peg.120 and peg.121 and peg.122 and peg.123 and peg.124 and peg.125 and peg.130 and peg.131 and peg.132 and peg.134 and peg.138 and peg.139 and peg.295 and peg.296 and peg.297 and peg.3090 and peg.33 and peg.3617 and peg.3636 and peg.3648 and peg.3652 and peg.3666 and peg.3674 and peg.368 and peg.3702 and peg.3730 and peg.4185 and peg.4198 and peg.4263 and peg.4316 and peg.4318 and peg.4331 and peg.4433 and peg.4434 and peg.4435 and peg.4448 and peg.4449 and peg.4451 and peg.4534 and peg.4613 and peg.4918 and peg.5159 and peg.5191 and peg.5292 and peg.5295 and peg.5297 and peg.5311 and peg.59 and peg.73 and peg.83 and peg.85 and peg.90 and peg.94 and peg.95 and peg.96) or (peg.101 and peg.102 and peg.105 and peg.106 and peg.107 and peg.108 and peg.109 and peg.1093 and peg.11 and peg.110 and peg.111 and peg.112 and peg.113 and peg.114 and peg.115 and peg.116 and peg.117 and peg.118 and peg.119 and peg.120 and peg.121 and peg.122 and peg.123 and peg.124 and peg.125 and peg.130 and peg.131 and peg.132 and peg.134 and peg.138 and peg.139 and peg.295 and peg.296 and peg.297 and peg.33 and peg.3617 and peg.3628 and peg.3636 and peg.3648 and peg.3652 and peg.3666 and peg.3674 and peg.3702 and peg.3730 and peg.4143 and peg.4185 and peg.4198 and peg.4263 and peg.4277 and peg.4278 and peg.4316 and peg.4318 and peg.4331 and peg.4433 and peg.4434 and peg.4435 and peg.4448 and peg.4449 and peg.4451 and peg.4534 and peg.4537 and peg.4613 and peg.5159 and peg.5191 and peg.5292 and peg.5295 and peg.5297 and peg.5311 and peg.59 and peg.73 and peg.83 and peg.85 and peg.94 and peg.95 and peg.96) or (peg.101 and peg.102 and peg.105 and peg.106 and peg.107 and peg.108 and peg.109 and peg.1093 and peg.11 and peg.110 and peg.111 and peg.112 and peg.113 and peg.114 and peg.115 and peg.116 and peg.117 and peg.118 and peg.119 and peg.120 and peg.121 and peg.122 and peg.123 and peg.124 and peg.125 and peg.130 and peg.131 and peg.132 and peg.134 and peg.138 and peg.139 and peg.295 and peg.296 and peg.297 and peg.33 and peg.3617 and peg.3628 and peg.3636 and peg.3648 and peg.3652 and peg.3666 and peg.3674 and peg.3702 and peg.3730 and peg.4143 and peg.4185 and peg.4198 and peg.4263 and peg.4277 and peg.4278 and peg.4316 and peg.4318 and peg.4331 and peg.4433 and peg.4434 and peg.4435 and peg.4448 and peg.4449 and peg.4451 and peg.4534 and peg.4613 and peg.4918 and peg.5159 and peg.5191 and peg.5292 and peg.5295 and peg.5297 and peg.5311 and peg.59 and peg.73 and peg.83 and peg.85 and peg.94 and peg.95 and peg.96) or (peg.101 and peg.102 and peg.105 and peg.106 and peg.107 and peg.108 and peg.109 and peg.1093 and peg.11 and peg.110 and peg.111 and peg.112 and peg.113 and peg.114 and peg.115 and peg.116 and peg.117 and peg.118 and peg.119 and peg.120 and peg.121 and peg.122 and peg.123 and peg.124 and peg.125 and peg.130 and peg.131 and peg.132 and peg.134 and peg.138 and peg.139 and peg.295 and peg.296 and peg.297 and peg.33 and peg.3617 and peg.3628 and peg.3636 and peg.3648 and peg.3652 and peg.3666 and peg.3674 and peg.3702 and peg.3730 and peg.4185 and peg.4198 and peg.4220 and peg.4263 and peg.4277 and peg.4278 and peg.4316 and peg.4318 and peg.4331 and peg.4433 and peg.4434 and peg.4435 and peg.4448 and peg.4449 and peg.4451 and peg.4534 and peg.4537 and peg.4613 and peg.5159 and peg.5191 and peg.5292 and peg.5295 and peg.5297 and peg.5311 and peg.59 and peg.73 and peg.83 and peg.85 and peg.94 and peg.95 and peg.96) or (peg.101 and peg.102 and peg.105 and peg.106 and peg.107 and peg.108 and peg.109 and peg.1093 and peg.11 and peg.110 and peg.111 and peg.112 and peg.113 and peg.114 and peg.115 and peg.116 and peg.117 and peg.118 and peg.119 and peg.120 and peg.121 and peg.122 and peg.123 and peg.124 and peg.125 and peg.130 and peg.131 and peg.132 and peg.134 and peg.138 and peg.139 and peg.295 and peg.296 and peg.297 and peg.33 and peg.3617 and peg.3628 and peg.3636 and peg.3648 and peg.3652 and peg.3666 and peg.3674 and peg.3702 and peg.3730 and peg.4185 and peg.4198 and peg.4220 and peg.4263 and peg.4277 and peg.4278 and peg.4316 and peg.4318 and peg.4331 and peg.4433 and peg.4434 and peg.4435 and peg.4448 and peg.4449 and peg.4451 and peg.4534 and peg.4613 and peg.4918 and peg.5159 and peg.5191 and peg.5292 and peg.5295 and peg.5297 and peg.5311 and peg.59 and peg.73 and peg.83 and peg.85 and peg.94 and peg.95 and peg.96) or (peg.101 and peg.102 and peg.105 and peg.106 and peg.107 and peg.108 and peg.109 and peg.1093 and peg.11 and peg.110 and peg.111 and peg.112 and peg.113 and peg.114 and peg.115 and peg.116 and peg.117 and peg.118 and peg.119 and peg.120 and peg.121 and peg.122 and peg.123 and peg.124 and peg.125 and peg.130 and peg.131 and peg.132 and peg.134 and peg.138 and peg.139 and peg.295 and peg.296 and peg.297 and peg.33 and peg.3617 and peg.3628 and peg.3636 and peg.3648 and peg.3652 and peg.3666 and peg.3674 and peg.3702 and peg.3730 and peg.4185 and peg.4198 and peg.4263 and peg.4277 and peg.4278 and peg.4316 and peg.4318 and peg.4331 and peg.4433 and peg.4434 and peg.4435 and peg.4448 and peg.4449 and peg.4451 and peg.4534 and peg.4537 and peg.4613 and peg.5159 and peg.5191 and peg.5292 and peg.5295 and peg.5297 and peg.5311 and peg.59 and peg.73 and peg.83 and peg.85 and peg.90 and peg.94 and peg.95 and peg.96) or (peg.101 and peg.102 and peg.105 and peg.106 and peg.107 and peg.108 and peg.109 and peg.1093 and peg.11 and peg.110 and peg.111 and peg.112 and peg.113 and peg.114 and peg.115 and peg.116 and peg.117 and peg.118 and peg.119 and peg.120 and peg.121 and peg.122 and peg.123 and peg.124 and peg.125 and peg.130 and peg.131 and peg.132 and peg.134 and peg.138 and peg.139 and peg.295 and peg.296 and peg.297 and peg.33 and peg.3617 and peg.3628 and peg.3636 and peg.3648 and peg.3652 and peg.3666 and peg.3674 and peg.3702 and peg.3730 and peg.4185 and peg.4198 and peg.4263 and peg.4277 and peg.4278 and peg.4316 and peg.4318 and peg.4331 and peg.4433 and peg.4434 and peg.4435 and peg.4448 and peg.4449 and peg.4451 and peg.4534 and peg.4613 and peg.4918 and peg.5159 and peg.5191 and peg.5292 and peg.5295 and peg.5297 and peg.5311 and peg.59 and peg.73 and peg.83 and peg.85 and peg.90 and peg.94 and peg.95 and peg.96) or (peg.101 and peg.102 and peg.105 and peg.106 and peg.107 and peg.108 and peg.109 and peg.1093 and peg.11 and peg.110 and peg.111 and peg.112 and peg.113 and peg.114 and peg.115 and peg.116 and peg.117 and peg.118 and peg.119 and peg.120 and peg.121 and peg.122 and peg.123 and peg.124 and peg.125 and peg.130 and peg.131 and peg.132 and peg.134 and peg.138 and peg.139 and peg.295 and peg.296 and peg.297 and peg.33 and peg.3617 and peg.3636 and peg.3648 and peg.3652 and peg.3666 and peg.3674 and peg.368 and peg.3702 and peg.3730 and peg.4143 and peg.4185 and peg.4198 and peg.4263 and peg.4277 and peg.4278 and peg.4316 and peg.4318 and peg.4331 and peg.4433 and peg.4434 and peg.4435 and peg.4448 and peg.4449 and peg.4451 and peg.4534 and peg.4537 and peg.4613 and peg.5159 and peg.5191 and peg.5292 and peg.5295 and peg.5297 and peg.5311 and peg.59 and peg.73 and peg.83 and peg.85 and peg.94 and peg.95 and peg.96) or (peg.101 and peg.102 and peg.105 and peg.106 and peg.107 and peg.108 and peg.109 and peg.1093 and peg.11 and peg.110 and peg.111 and peg.112 and peg.113 and peg.114 and peg.115 and peg.116 and peg.117 and peg.118 and peg.119 and peg.120 and peg.121 and peg.122 and peg.123 and peg.124 and peg.125 and peg.130 and peg.131 and peg.132 and peg.134 and peg.138 and peg.139 and peg.295 and peg.296 and peg.297 and peg.33 and peg.3617 and peg.3636 and peg.3648 and peg.3652 and peg.3666 and peg.3674 and peg.368 and peg.3702 and peg.3730 and peg.4143 and peg.4185 and peg.4198 and peg.4263 and peg.4277 and peg.4278 and peg.4316 and peg.4318 and peg.4331 and peg.4433 and peg.4434 and peg.4435 and peg.4448 and peg.4449 and peg.4451 and peg.4534 and peg.4613 and peg.4918 and peg.5159 and peg.5191 and peg.5292 and peg.5295 and peg.5297 and peg.5311 and peg.59 and peg.73 and peg.83 and peg.85 and peg.94 and peg.95 and peg.96) or (peg.101 and peg.102 and peg.105 and peg.106 and peg.107 and peg.108 and peg.109 and peg.1093 and peg.11 and peg.110 and peg.111 and peg.112 and peg.113 and peg.114 and peg.115 and peg.116 and peg.117 and peg.118 and peg.119 and peg.120 and peg.121 and peg.122 and peg.123 and peg.124 and peg.125 and peg.130 and peg.131 and peg.132 and peg.134 and peg.138 and peg.139 and peg.295 and peg.296 and peg.297 and peg.33 and peg.3617 and peg.3636 and peg.3648 and peg.3652 and peg.3666 and peg.3674 and peg.368 and peg.3702 and peg.3730 and peg.4185 and peg.4198 and peg.4220 and peg.4263 and peg.4277 and peg.4278 and peg.4316 and peg.4318 and peg.4331 and peg.4433 and peg.4434 and peg.4435 and peg.4448 and peg.4449 and peg.4451 and peg.4534 and peg.4537 and peg.4613 and peg.5159 and peg.5191 and peg.5292 and peg.5295 and peg.5297 and peg.5311 and peg.59 and peg.73 and peg.83 and peg.85 and peg.94 and peg.95 and peg.96) or (peg.101 and peg.102 and peg.105 and peg.106 and peg.107 and peg.108 and peg.109 and peg.1093 and peg.11 and peg.110 and peg.111 and peg.112 and peg.113 and peg.114 and peg.115 and peg.116 and peg.117 and peg.118 and peg.119 and peg.120 and peg.121 and peg.122 and peg.123 and peg.124 and peg.125 and peg.130 and peg.131 and peg.132 and peg.134 and peg.138 and peg.139 and peg.295 and peg.296 and peg.297 and peg.33 and peg.3617 and peg.3636 and peg.3648 and peg.3652 and peg.3666 and peg.3674 and peg.368 and peg.3702 and peg.3730 and peg.4185 and peg.4198 and peg.4220 and peg.4263 and peg.4277 and peg.4278 and peg.4316 and peg.4318 and peg.4331 and peg.4433 and peg.4434 and peg.4435 and peg.4448 and peg.4449 and peg.4451 and peg.4534 and peg.4613 and peg.4918 and peg.5159 and peg.5191 and peg.5292 and peg.5295 and peg.5297 and peg.5311 and peg.59 and peg.73 and peg.83 and peg.85 and peg.94 and peg.95 and peg.96) or (peg.101 and peg.102 and peg.105 and peg.106 and peg.107 and peg.108 and peg.109 and peg.1093 and peg.11 and peg.110 and peg.111 and peg.112 and peg.113 and peg.114 and peg.115 and peg.116 and peg.117 and peg.118 and peg.119 and peg.120 and peg.121 and peg.122 and peg.123 and peg.124 and peg.125 and peg.130 and peg.131 and peg.132 and peg.134 and peg.138 and peg.139 and peg.295 and peg.296 and peg.297 and peg.33 and peg.3617 and peg.3636 and peg.3648 and peg.3652 and peg.3666 and peg.3674 and peg.368 and peg.3702 and peg.3730 and peg.4185 and peg.4198 and peg.4263 and peg.4277 and peg.4278 and peg.4316 and peg.4318 and peg.4331 and peg.4433 and peg.4434 and peg.4435 and peg.4448 and peg.4449 and peg.4451 and peg.4534 and peg.4537 and peg.4613 and peg.5159 and peg.5191 and peg.5292 and peg.5295 and peg.5297 and peg.5311 and peg.59 and peg.73 and peg.83 and peg.85 and peg.90 and peg.94 and peg.95 and peg.96) or (peg.101 and peg.102 and peg.105 and peg.106 and peg.107 and peg.108 and peg.109 and peg.1093 and peg.11 and peg.110 and peg.111 and peg.112 and peg.113 and peg.114 and peg.115 and peg.116 and peg.117 and peg.118 and peg.119 and peg.120 and peg.121 and peg.122 and peg.123 and peg.124 and peg.125 and peg.130 and peg.131 and peg.132 and peg.134 and peg.138 and peg.139 and peg.295 and peg.296 and peg.297 and peg.33 and peg.3617 and peg.3636 and peg.3648 and peg.3652 and peg.3666 and peg.3674 and peg.368 and peg.3702 and peg.3730 and peg.4185 and peg.4198 and peg.4263 and peg.4277 and peg.4278 and peg.4316 and peg.4318 and peg.4331 and peg.4433 and peg.4434 and peg.4435 and peg.4448 and peg.4449 and peg.4451 and peg.4534 and peg.4613 and peg.4918 and peg.5159 and peg.5191 and peg.5292 and peg.5295 and peg.5297 and peg.5311 and peg.59 and peg.73 and peg.83 and peg.85 and peg.90 and peg.94 and peg.95 and peg.96) or (peg.101 and peg.102 and peg.105 and peg.106 and peg.107 and peg.108 and peg.109 and peg.11 and peg.110 and peg.111 and peg.112 and peg.113 and peg.114 and peg.115 and peg.116 and peg.117 and peg.118 and peg.119 and peg.120 and peg.121 and peg.122 and peg.123 and peg.124 and peg.125 and peg.130 and peg.131 and peg.132 and peg.134 and peg.138 and peg.139 and peg.1996 and peg.2002 and peg.2006 and peg.2195 and peg.295 and peg.296 and peg.297 and peg.3120 and peg.33 and peg.3617 and peg.3628 and peg.3636 and peg.3648 and peg.3652 and peg.3666 and peg.3674 and peg.3730 and peg.4143 and peg.4185 and peg.4198 and peg.4263 and peg.4316 and peg.4318 and peg.4331 and peg.4433 and peg.4434 and peg.4435 and peg.4534 and peg.4537 and peg.4613 and peg.5159 and peg.5292 and peg.5295 and peg.5297 and peg.5311 and peg.59 and peg.73 and peg.83 and peg.85 and peg.94 and peg.95 and peg.96) or (peg.101 and peg.102 and peg.105 and peg.106 and peg.107 and peg.108 and peg.109 and peg.11 and peg.110 and peg.111 and peg.112 and peg.113 and peg.114 and peg.115 and peg.116 and peg.117 and peg.118 and peg.119 and peg.120 and peg.121 and peg.122 and peg.123 and peg.124 and peg.125 and peg.130 and peg.131 and peg.132 and peg.134 and peg.138 and peg.139 and peg.1996 and peg.2002 and peg.2006 and peg.2195 and peg.295 and peg.296 and peg.297 and peg.3120 and peg.33 and peg.3617 and peg.3628 and peg.3636 and peg.3648 and peg.3652 and peg.3666 and peg.3674 and peg.3730 and peg.4143 and peg.4185 and peg.4198 and peg.4263 and peg.4316 and peg.4318 and peg.4331 and peg.4433 and peg.4434 and peg.4435 and peg.4534 and peg.4613 and peg.4918 and peg.5159 and peg.5292 and peg.5295 and peg.5297 and peg.5311 and peg.59 and peg.73 and peg.83 and peg.85 and peg.94 and peg.95 and peg.96) or (peg.101 and peg.102 and peg.105 and peg.106 and peg.107 and peg.108 and peg.109 and peg.11 and peg.110 and peg.111 and peg.112 and peg.113 and peg.114 and peg.115 and peg.116 and peg.117 and peg.118 and peg.119 and peg.120 and peg.121 and peg.122 and peg.123 and peg.124 and peg.125 and peg.130 and peg.131 and peg.132 and peg.134 and peg.138 and peg.139 and peg.1996 and peg.2002 and peg.2006 and peg.2195 and peg.295 and peg.296 and peg.297 and peg.3120 and peg.33 and peg.3617 and peg.3628 and peg.3636 and peg.3648 and peg.3652 and peg.3666 and peg.3674 and peg.3730 and peg.4185 and peg.4198 and peg.4220 and peg.4263 and peg.4316 and peg.4318 and peg.4331 and peg.4433 and peg.4434 and peg.4435 and peg.4534 and peg.4537 and peg.4613 and peg.5159 and peg.5292 and peg.5295 and peg.5297 and peg.5311 and peg.59 and peg.73 and peg.83 and peg.85 and peg.94 and peg.95 and peg.96) or (peg.101 and peg.102 and peg.105 and peg.106 and peg.107 and peg.108 and peg.109 and peg.11 and peg.110 and peg.111 and peg.112 and peg.113 and peg.114 and peg.115 and peg.116 and peg.117 and peg.118 and peg.119 and peg.120 and peg.121 and peg.122 and peg.123 and peg.124 and peg.125 and peg.130 and peg.131 and peg.132 and peg.134 and peg.138 and peg.139 and peg.1996 and peg.2002 and peg.2006 and peg.2195 and peg.295 and peg.296 and peg.297 and peg.3120 and peg.33 and peg.3617 and peg.3628 and peg.3636 and peg.3648 and peg.3652 and peg.3666 and peg.3674 and peg.3730 and peg.4185 and peg.4198 and peg.4220 and peg.4263 and peg.4316 and peg.4318 and peg.4331 and peg.4433 and peg.4434 and peg.4435 and peg.4534 and peg.4613 and peg.4918 and peg.5159 and peg.5292 and peg.5295 and peg.5297 and peg.5311 and peg.59 and peg.73 and peg.83 and peg.85 and peg.94 and peg.95 and peg.96) or (peg.101 and peg.102 and peg.105 and peg.106 and peg.107 and peg.108 and peg.109 and peg.11 and peg.110 and peg.111 and peg.112 and peg.113 and peg.114 and peg.115 and peg.116 and peg.117 and peg.118 and peg.119 and peg.120 and peg.121 and peg.122 and peg.123 and peg.124 and peg.125 and peg.130 and peg.131 and peg.132 and peg.134 and peg.138 and peg.139 and peg.1996 and peg.2002 and peg.2006 and peg.2195 and peg.295 and peg.296 and peg.297 and peg.3120 and peg.33 and peg.3617 and peg.3628 and peg.3636 and peg.3648 and peg.3652 and peg.3666 and peg.3674 and peg.3730 and peg.4185 and peg.4198 and peg.4263 and peg.4316 and peg.4318 and peg.4331 and peg.4433 and peg.4434 and peg.4435 and peg.4534 and peg.4537 and peg.4613 and peg.5159 and peg.5292 and peg.5295 and peg.5297 and peg.5311 and peg.59 and peg.73 and peg.83 and peg.85 and peg.90 and peg.94 and peg.95 and peg.96) or (peg.101 and peg.102 and peg.105 and peg.106 and peg.107 and peg.108 and peg.109 and peg.11 and peg.110 and peg.111 and peg.112 and peg.113 and peg.114 and peg.115 and peg.116 and peg.117 and peg.118 and peg.119 and peg.120 and peg.121 and peg.122 and peg.123 and peg.124 and peg.125 and peg.130 and peg.131 and peg.132 and peg.134 and peg.138 and peg.139 and peg.1996 and peg.2002 and peg.2006 and peg.2195 and peg.295 and peg.296 and peg.297 and peg.3120 and peg.33 and peg.3617 and peg.3628 and peg.3636 and peg.3648 and peg.3652 and peg.3666 and peg.3674 and peg.3730 and peg.4185 and peg.4198 and peg.4263 and peg.4316 and peg.4318 and peg.4331 and peg.4433 and peg.4434 and peg.4435 and peg.4534 and peg.4613 and peg.4918 and peg.5159 and peg.5292 and peg.5295 and peg.5297 and peg.5311 and peg.59 and peg.73 and peg.83 and peg.85 and peg.90 and peg.94 and peg.95 and peg.96) or (peg.101 and peg.102 and peg.105 and peg.106 and peg.107 and peg.108 and peg.109 and peg.11 and peg.110 and peg.111 and peg.112 and peg.113 and peg.114 and peg.115 and peg.116 and peg.117 and peg.118 and peg.119 and peg.120 and peg.121 and peg.122 and peg.123 and peg.124 and peg.125 and peg.130 and peg.131 and peg.132 and peg.134 and peg.138 and peg.139 and peg.1996 and peg.2002 and peg.2006 and peg.2195 and peg.295 and peg.296 and peg.297 and peg.3120 and peg.33 and peg.3617 and peg.3636 and peg.3648 and peg.3652 and peg.3666 and peg.3674 and peg.368 and peg.3730 and peg.4143 and peg.4185 and peg.4198 and peg.4263 and peg.4316 and peg.4318 and peg.4331 and peg.4433 and peg.4434 and peg.4435 and peg.4534 and peg.4537 and peg.4613 and peg.5159 and peg.5292 and peg.5295 and peg.5297 and peg.5311 and peg.59 and peg.73 and peg.83 and peg.85 and peg.94 and peg.95 and peg.96) or (peg.101 and peg.102 and peg.105 and peg.106 and peg.107 and peg.108 and peg.109 and peg.11 and peg.110 and peg.111 and peg.112 and peg.113 and peg.114 and peg.115 and peg.116 and peg.117 and peg.118 and peg.119 and peg.120 and peg.121 and peg.122 and peg.123 and peg.124 and peg.125 and peg.130 and peg.131 and peg.132 and peg.134 and peg.138 and peg.139 and peg.1996 and peg.2002 and peg.2006 and peg.2195 and peg.295 and peg.296 and peg.297 and peg.3120 and peg.33 and peg.3617 and peg.3636 and peg.3648 and peg.3652 and peg.3666 and peg.3674 and peg.368 and peg.3730 and peg.4143 and peg.4185 and peg.4198 and peg.4263 and peg.4316 and peg.4318 and peg.4331 and peg.4433 and peg.4434 and peg.4435 and peg.4534 and peg.4613 and peg.4918 and peg.5159 and peg.5292 and peg.5295 and peg.5297 and peg.5311 and peg.59 and peg.73 and peg.83 and peg.85 and peg.94 and peg.95 and peg.96) or (peg.101 and peg.102 and peg.105 and peg.106 and peg.107 and peg.108 and peg.109 and peg.11 and peg.110 and peg.111 and peg.112 and peg.113 and peg.114 and peg.115 and peg.116 and peg.117 and peg.118 and peg.119 and peg.120 and peg.121 and peg.122 and peg.123 and peg.124 and peg.125 and peg.130 and peg.131 and peg.132 and peg.134 and peg.138 and peg.139 and peg.1996 and peg.2002 and peg.2006 and peg.2195 and peg.295 and peg.296 and peg.297 and peg.3120 and peg.33 and peg.3617 and peg.3636 and peg.3648 and peg.3652 and peg.3666 and peg.3674 and peg.368 and peg.3730 and peg.4185 and peg.4198 and peg.4220 and peg.4263 and peg.4316 and peg.4318 and peg.4331 and peg.4433 and peg.4434 and peg.4435 and peg.4534 and peg.4537 and peg.4613 and peg.5159 and peg.5292 and peg.5295 and peg.5297 and peg.5311 and peg.59 and peg.73 and peg.83 and peg.85 and peg.94 and peg.95 and peg.96) or (peg.101 and peg.102 and peg.105 and peg.106 and peg.107 and peg.108 and peg.109 and peg.11 and peg.110 and peg.111 and peg.112 and peg.113 and peg.114 and peg.115 and peg.116 and peg.117 and peg.118 and peg.119 and peg.120 and peg.121 and peg.122 and peg.123 and peg.124 and peg.125 and peg.130 and peg.131 and peg.132 and peg.134 and peg.138 and peg.139 and peg.1996 and peg.2002 and peg.2006 and peg.2195 and peg.295 and peg.296 and peg.297 and peg.3120 and peg.33 and peg.3617 and peg.3636 and peg.3648 and peg.3652 and peg.3666 and peg.3674 and peg.368 and peg.3730 and peg.4185 and peg.4198 and peg.4220 and peg.4263 and peg.4316 and peg.4318 and peg.4331 and peg.4433 and peg.4434 and peg.4435 and peg.4534 and peg.4613 and peg.4918 and peg.5159 and peg.5292 and peg.5295 and peg.5297 and peg.5311 and peg.59 and peg.73 and peg.83 and peg.85 and peg.94 and peg.95 and peg.96) or (peg.101 and peg.102 and peg.105 and peg.106 and peg.107 and peg.108 and peg.109 and peg.11 and peg.110 and peg.111 and peg.112 and peg.113 and peg.114 and peg.115 and peg.116 and peg.117 and peg.118 and peg.119 and peg.120 and peg.121 and peg.122 and peg.123 and peg.124 and peg.125 and peg.130 and peg.131 and peg.132 and peg.134 and peg.138 and peg.139 and peg.1996 and peg.2002 and peg.2006 and peg.2195 and peg.295 and